AGORA2 Salmonella enterica subsp enterica serovar Typhimurium str STm2: Heme synthesis
Organism: Salmonella enterica subsp enterica serovar Typhimurium str STm2
9 reactions and 11 genes.

reaction | equation | compartment | EC | gene rule | PMID
FCLTc: Ferrochelatase, Cytosol | Fe2+ + Protoporphyrin → 2 H+ + Protoheme | cytosol | - | B572_RS01380 | -
HEMEOS: Heme O synthase | Farnesyl diphosphate + H2O + Protoheme → Heme O + Diphosphate | cytosol | 2.5.1.- | B572_RS01660 | -
G1SAT: glutamate-1-semialdehyde aminotransferase | L-Glutamate 1-semialdehyde ⇌ 5-Amino-4-oxopentanoate | cytosol | 5.4.3.8 | B572_RS13150 | -
PPBNGS: Porphobilinogen Synthase | 2 5-Amino-4-oxopentanoate → 2 H2O + H+ + Porphobilinogen | cytosol | 4.2.1.24 | B572_RS02015 or WP_000130724.1 | -
HMBS: Hydroxymethylbilane Synthase | H2O + 4 Porphobilinogen → Hydroxymethylbilane + 4 Ammonium | cytosol | 2.5.1.61, 4.3.1.8 | B572_RS18790 | -
UPP3S: Uroporphyrinogen-Iii Synthase | Hydroxymethylbilane → H2O + Uroporphyrinogen III | cytosol | 4.2.1.75 | B572_RS18795 or (WP_000107071.1 or B572_RS02025) | -
UPPDC1: Uroporphyrinogen Decarboxylase (Uroporphyrinogen Iii) | 4 H+ + Uroporphyrinogen III → 4 CO2 + Coproporphyrinogen III | cytosol | 4.1.1.37 | B572_RS23970 | -
CPPPGO: Coproporphyrinogen Oxidase (O2 Required) | Coproporphyrinogen III + 2 H+ + O2 → 2 CO2 + 2 H2O + Protoporphyrinogen IX | cytosol | 1.3.3.3 | B572_RS12805 | -
UPPDC2b: uroporphyrinogen decarboxylase (uroporphyrinogen I) | UroporphyrinogenI + 4 H+ → 4 CO2 + Coproporphyrinogen I | cytosol | 4.1.1.37 | B572_RS23970 | -